KBase model GCF_000026605.1: Streptomycin biosynthesis
Organism: Streptococcus equi subsp. zooepidemicus
6 reactions and 6 genes.
The model file names no subsystems; reactions are grouped by the subsystem or pathway that their identifiers have in BiGG, VMH, KEGG or MetaCyc, so a group may be only a fragment of its pathway.

1. dTTP:alpha-D-glucose-1-phosphate thymidylyltransferase, EC 2.7.7.24
   Glucose-1-phosphate + TTP ⇌ PPi + dTDPglucose  (cytosol)
   Genes: SZO_RS03890

2. dTDPglucose 4,6-hydro-lyase, EC 4.2.1.46
   dTDPglucose → H2O + dTDP-4-oxo-6-deoxy-D-glucose  (cytosol)
   Genes: SZO_RS03900

3. dTDP-4-dehydro-6-deoxy-D-glucose 3,5-epimerase, EC 5.1.3.13
   dTDP-4-oxo-6-deoxy-D-glucose ⇌ dTDP-4-oxo-L-rhamnose  (cytosol)
   Genes: SZO_RS03895

4. dTDP-6-deoxy-L-mannose:NADP+ 4-oxidoreductase, EC 1.1.1.133
   NADP + dTDP-rhamnose ⇌ NADPH + H+ + dTDP-4-oxo-L-rhamnose  (cytosol)
   Genes: SZO_RS05885

5. 1D-myo-Inositol 3-phosphate phosphohydrolase, EC 3.1.3.25
   H2O + Inositol 3-phosphate → Phosphate + L-Inositol  (cytosol)
   Genes: SZO_RS05540

6. ATP:D-glucose 6-phosphotransferase, EC 2.7.1.1, 2.7.1.2
   ATP + D-Glucose ⇌ ADP + H+ + D-glucose-6-phosphate  (cytosol)
   Genes: SZO_RS07315